Pantothenate and CoA biosynthesis in Limosilactobacillus antri DSM 16041
Subsystem of Lactobacillus antri DSM 16041 (Tjmoutinho/Lactobacillus), a genome-scale metabolic model of Limosilactobacillus antri DSM 16041. It holds 12 reactions and 8 genes.
The model file names no subsystems; reactions are grouped by the subsystem or pathway that their identifiers have in BiGG, VMH, KEGG or MetaCyc, so a group may be only a fragment of its pathway.

- 2,3-Dihydroxy-isovalerate => H2O + 3-Methyl-2-oxobutanoate in the cytosol. 2,3-Dihydroxy-3-methylbutanoate hydro-lyase (EC 4.2.1.9), encoded by 525309_._3_._peg_._56.
- H2O + 3-Methyl-2-oxobutanoate + 5-10-Methylenetetrahydrofolate <=> Tetrahydrofolate + 2-Dehydropantoate in the cytosol. 5,10-Methylenetetrahydrofolate:3-methyl-2-oxobutanoate hydroxymethyltransferase (EC 2.1.2.11), encoded by 525309_._3_._peg_._701.
- NADP + Pantoate <=> NADPH + H+ + 2-Dehydropantoate in the cytosol. (R)-Pantoate:NADP+ 2-oxidoreductase (EC 1.1.1.169), encoded by (525309_._3_._peg_._1269 or 525309_._3_._peg_._1908) or (525309_._3_._peg_._1269 or 525309_._3_._peg_._1908).
- ATP + PAN <=> ADP + H+ + 4-phosphopantothenate in the cytosol. ATP:pantothenate 4'-phosphotransferase (EC 2.7.1.33), encoded by 525309_._3_._peg_._740 or 525309_._3_._peg_._740.
- CTP + L-Cysteine + 4-phosphopantothenate => PPi + CMP + 2 H+ + (R)-4'-Phosphopantothenoyl-L-cysteine in the cytosol. (R)-4'-Phosphopantothenate:L-cysteine ligase (EC 6.3.2.5), encoded by 525309_._3_._peg_._218.
- ATP + N-Pantothenoylcysteine <=> ADP + H+ + (R)-4'-Phosphopantothenoyl-L-cysteine in the cytosol. ATP:pantothenate 4'-phosphotransferase (EC 2.7.1.33), encoded by 525309_._3_._peg_._740.
- H+ + (R)-4'-Phosphopantothenoyl-L-cysteine => CO2 + Phosphopantetheine in the cytosol. N-[(R)-4'-Phosphopantothenoyl]-L-cysteine carboxy-lyase (EC 4.1.1.36), encoded by 525309_._3_._peg_._218 and 525309_._3_._peg_._218.
- ATP + Phosphopantetheine <=> PPi + Dephospho-CoA in the cytosol. ATP:pantetheine-4'-phosphate adenylyltransferase (EC 2.7.7.3), encoded by 525309_._3_._peg_._474.
- ATP + Dephospho-CoA => ADP + CoA + H+ in the cytosol. ATP:dephospho-CoA 3'-phosphotransferase (EC 2.7.1.24), encoded by 525309_._3_._peg_._283.
- ATP + Pantetheine <=> ADP + H+ + Phosphopantetheine in the cytosol. ATP:pantothenate 4'-phosphotransferase (EC 2.7.1.33, 2.7.1.34), encoded by 525309_._3_._peg_._740.
- ATP + L-Cysteine + 4-phosphopantothenate => PPi + AMP + 2 H+ + (R)-4'-Phosphopantothenoyl-L-cysteine in the cytosol. (R)-4'-Phosphopantothenate:L-cysteine ligase (EC 6.3.2.5, 6.3.2.51), encoded by 525309_._3_._peg_._218.
- CoA + apo-ACP => Adenosine 3-5-bisphosphate + ACP in the cytosol. CoA:apo-[acyl-carrier-protein] pantetheinephosphotransferase (EC 2.7.8.-, 2.7.8.7), no gene assigned.

Genes: 525309_._3_._peg_._218, 525309_._3_._peg_._56, 525309_._3_._peg_._283, 525309_._3_._peg_._474, 525309_._3_._peg_._740, 525309_._3_._peg_._1269, 525309_._3_._peg_._1908, 525309_._3_._peg_._701